Pathway: Glycine, serine and threonine metabolism - Staphylococcus aureus subsp. aureus T0131 (MRSA)
KEGG pathway sut00260
Organism: Staphylococcus aureus subsp. aureus T0131 (MRSA) (Prokaryotes > Bacteria > Bacilli > Staphylococcus)
Derived from the reference map by orthology, which does not show that the pathway is active here.
Class: Metabolism > Amino acid metabolism

Serine is derived from 3-phospho-D-glycerate, an intermediate of glycolysis, and glycine is derived from serine. Threonine is an essential amino acid, which animals cannot synthesize. In bacteria and plants, threonine is derived from aspartate.

Threonine biosynthesis, aspartate => homoserine => threonine (module M00018, complete in this genome):
1) L-Aspartate => 4-Phospho-L-aspartate. ATP + L-Aspartate <=> ADP + 4-Phospho-L-aspartate (R00480, EC 2.7.2.4). Catalysed by aspartate kinase: SAT0131_01396, SAT0131_01467.
2) 4-Phospho-L-aspartate => L-Aspartate 4-semialdehyde. L-Aspartate 4-semialdehyde + Orthophosphate + NADP+ <=> 4-Phospho-L-aspartate + NADPH + H+ (R02291, EC 1.2.1.11). Catalysed by aspartate-semialdehyde dehydrogenase: SAT0131_01468.
3) L-Aspartate 4-semialdehyde <=> L-Homoserine. L-Homoserine + NAD+ <=> L-Aspartate 4-semialdehyde + NADH + H+ (R01773, EC 1.1.1.3). Catalysed by homoserine dehydrogenase: SAT0131_01398. Alternatively: L-Homoserine + NADP+ <=> L-Aspartate 4-semialdehyde + NADPH + H+ (R01775, EC 1.1.1.3). Catalysed by homoserine dehydrogenase: SAT0131_01398.
4) L-Homoserine => O-Phospho-L-homoserine. ATP + L-Homoserine <=> ADP + O-Phospho-L-homoserine (R01771, EC 2.7.1.39). Catalysed by homoserine kinase: SAT0131_01401.
5) O-Phospho-L-homoserine => L-Threonine. O-Phospho-L-homoserine + H2O <=> L-Threonine + Orthophosphate (R01466, EC 4.2.3.1). Catalysed by threonine synthase: SAT0131_01400.

Betaine biosynthesis, choline => betaine (module M00555, complete in this genome):
1) Choline => Betaine aldehyde. Choline + Acceptor <=> Betaine aldehyde + Reduced acceptor (R01025, EC 1.1.99.1). Catalysed by choline dehydrogenase: SAT0131_02845.
2) Betaine aldehyde => Betaine. Betaine aldehyde + NAD+ + H2O <=> Betaine + NADH + 2 H+ (R02565, EC 1.2.1.8). Catalysed by betaine-aldehyde dehydrogenase: SAT0131_02846. Alternatively: Betaine aldehyde + NADP+ + H2O <=> Betaine + NADPH + 2 H+ (R02566, EC 1.2.1.8). Catalysed by betaine-aldehyde dehydrogenase: SAT0131_02846.

Glycine cleavage system (module M00621, complete in this genome):
1) Glycine + Lipoylprotein <=> [Protein]-S8-aminomethyldihydrolipoyllysine + CO2 (R03425, EC 1.4.4.2). Catalysed by glycine cleavage system P protein (glycine dehydrogenase) subunit 1: SAT0131_01629; glycine cleavage system P protein (glycine dehydrogenase) subunit 2: SAT0131_01628.
2) [Protein]-S8-aminomethyldihydrolipoyllysine + Tetrahydrofolate <=> Dihydrolipoylprotein + 5,10-Methylenetetrahydrofolate + Ammonia (R04125, EC 2.1.2.10). Catalysed by glycine cleavage system T protein (aminomethyltransferase): SAT0131_01630.
3) Dihydrolipoylprotein => Lipoylprotein. Dihydrolipoylprotein + NAD+ <=> Lipoylprotein + NADH + H+ (R03815, EC 1.8.1.4). Catalysed by dihydrolipoyl dehydrogenase: SAT0131_01134, SAT0131_01612.
4) From the substrate of step 2: Glycine + Tetrahydrofolate => Ammonia + 5,10-Methylenetetrahydrofolate. Glycine + Tetrahydrofolate + NAD+ <=> 5,10-Methylenetetrahydrofolate + Ammonia + CO2 + NADH + H+ (R01221, EC 1.4.1.27). Catalysed by glycine cleavage system P protein (glycine dehydrogenase) subunit 1: SAT0131_01629; glycine cleavage system P protein (glycine dehydrogenase) subunit 2: SAT0131_01628; dihydrolipoyl dehydrogenase: SAT0131_01134, SAT0131_01612; glycine cleavage system T protein (aminomethyltransferase): SAT0131_01630; glycine cleavage system H protein: SAT0131_00907.

Further reactions:
Glycine <=> L-Serine. 5,10-Methylenetetrahydrofolate + Glycine + H2O <=> Tetrahydrofolate + L-Serine (R00945, EC 2.1.2.1). Catalysed by glycine hydroxymethyltransferase: SAT0131_02275.
L-Serine => Pyruvate. L-Serine <=> Pyruvate + Ammonia (R00220, EC 4.3.1.17, 4.3.1.19). Catalysed by L-serine dehydratase: SAT0131_02735, SAT0131_02736; threonine dehydratase: SAT0131_01526, SAT0131_02214.
3-Phospho-D-glycerate <=> 3-Phosphonooxypyruvate. 3-Phospho-D-glycerate + NAD+ <=> 3-Phosphonooxypyruvate + NADH + H+ (R01513, EC 1.1.1.95). Catalysed by D-3-phosphoglycerate dehydrogenase / 2-oxoglutarate reductase: SAT0131_01827.
L-Cystathionine <=> L-Cysteine. L-Cystathionine + H2O <=> L-Cysteine + Ammonia + 2-Oxobutanoate (R01001, EC 4.4.1.1). Catalysed by cystathionine gamma-lyase / homocysteine desulfhydrase: SAT0131_00500.
L-Threonine <=> Glycine. L-Threonine <=> Glycine + Acetaldehyde (R00751, EC 4.1.2.48). Catalysed by threonine aldolase: SAT0131_01383.
Glycine <=> L-2-Amino-3-oxobutanoic acid. Acetyl-CoA + Glycine <=> CoA + L-2-Amino-3-oxobutanoic acid (R00371, EC 2.3.1.29). Catalysed by glycine C-acetyltransferase: SAT0131_00603.
Glycine <=> L-Allothreonine. L-Allothreonine <=> Glycine + Acetaldehyde (R06171, EC 4.1.2.48). Catalysed by threonine aldolase: SAT0131_01383.
L-Threonine => 2-Oxobutanoate. L-Threonine <=> 2-Oxobutanoate + Ammonia (R00996, EC 4.3.1.19). Catalysed by threonine dehydratase: SAT0131_01526, SAT0131_02214.
L-Serine => L-Tryptophan. L-Serine + Indoleglycerol phosphate <=> L-Tryptophan + D-Glyceraldehyde 3-phosphate + H2O (R02722, EC 4.2.1.20). Catalysed by tryptophan synthase alpha chain: SAT0131_01445; tryptophan synthase beta chain: SAT0131_01444.
D-Glycerate => 2-Phospho-D-glycerate. D-Glycerate + ATP <=> 2-Phospho-D-glycerate + ADP (R08572, EC 2.7.1.165). Catalysed by glycerate 2-kinase: SAT0131_00814, SAT0131_02627.
2-Phospho-D-glycerate <=> 3-Phospho-D-glycerate (R01518, EC 5.4.2.11, 5.4.2.12). Catalysed by 2,3-bisphosphoglycerate-dependent phosphoglycerate mutase: SAT0131_00408, SAT0131_02608; 2,3-bisphosphoglycerate-independent phosphoglycerate mutase: SAT0131_00848.

Compounds on the reference map, across all species:
CO2; Ammonia; Pyruvate; Glycine; Glyoxylate; L-Aspartate; L-Serine; L-Tryptophan; L-Cysteine; Tetrahydrofolate; 2-Oxobutanoate; Choline; 5,10-Methylenetetrahydrofolate; Hydroxypyruvate; L-Threonine; 3-Phospho-D-glycerate; Sarcosine; D-Glycerate; L-Homoserine; Creatine; 5-Aminolevulinate; L-Aspartate 4-semialdehyde; Methylglyoxal; Betaine aldehyde; Guanidinoacetate; 2-Phospho-D-glycerate; Betaine; D-Serine; 1,3-Diaminopropane; O-Phospho-L-serine; N,N-Dimethylglycine; O-Phospho-L-homoserine; [Protein]-S8-aminomethyldihydrolipoyllysine; Aminoacetone; Lipoylprotein; L-Cystathionine; Phosphatidylserine; Dihydrolipoylprotein; 4-Phospho-L-aspartate; (R)-1-Aminopropan-2-ol; 3-Phosphonooxypyruvate; L-2,4-Diaminobutanoate; L-2-Amino-3-oxobutanoic acid; L-Allothreonine; Ectoine; N(gamma)-Acetyldiaminobutyrate; 5-Hydroxyectoine; N(alpha)-Acetyl-L-2,4-diaminobutyrate

Modules complete in this genome:
Threonine biosynthesis, aspartate => homoserine => threonine (M00018)
Betaine biosynthesis, choline => betaine (M00555)
Glycine cleavage system (M00621)

Related pathways:
Glycolysis / Gluconeogenesis; Citrate cycle (TCA cycle); Purine metabolism; Alanine, aspartate and glutamate metabolism; Cysteine and methionine metabolism; Valine, leucine and isoleucine biosynthesis; Lysine biosynthesis; Arginine and proline metabolism; Cyanoamino acid metabolism; D-Amino acid metabolism; Glycerophospholipid metabolism; Pyruvate metabolism; Glyoxylate and dicarboxylate metabolism; Propanoate metabolism; Methane metabolism; Porphyrin metabolism; Sulfur metabolism
